NAD metabolism in Streptococcus pneumoniae SPAR27
Subsystem of AGORA2 Streptococcus pneumoniae SPAR27, a genome-scale metabolic model of Streptococcus pneumoniae SPAR27, version 2.01. It holds 11 reactions and 9 genes.

reaction | equation | compartment | EC | gene rule | PMID
NADK: NAD Kinase | ATP + NAD+ -> ADP + H+ + NADP+ | cytosol | 2.7.1.23 | SPAR27_RS08455 | -
NADK2: NAD kinase (dTTP) | dTTP + NAD+ -> dTDP + H+ + NADP+ | cytosol | 2.7.1.23 | SPAR27_RS08455 | -
NNDPR: Nicotinate-Nucleotide Diphosphorylase (Carboxylating) | 2 H+ + 5-Phospho-alpha-D-ribose 1-diphosphate + quinolinate(2-) -> CO2 + Nicotinate D-ribonucleotide + Diphosphate | cytosol | 2.4.2.19 | 1159209.3.1949.peg | -
NNATr: Nicotinate-Nucleotide Adenylyltransferase | ATP + H+ + Nicotinate D-ribonucleotide -> Deamino-NAD+ + Diphosphate | cytosol | 2.7.7.1, 2.7.7.18 | 1159209.3.1689_4.peg | -
NADS1: NAD synthase (nh3) | ATP + Deamino-NAD+ + Ammonium -> AMP + H+ + NAD+ + Diphosphate | cytosol | 6.3.1.5, 6.3.5.1 | 1159209.3.1351.peg | -
NNDMBRT: Nicotinate-nucleotide dimethylbenzimidazole phosphoribosyltransferase | 5,6-Dimethylbenzimidazole + Nicotinate D-ribonucleotide -> N1-(5-Phospho-alpha-D-ribosyl)-5,6-dimethylbenzimidazole + H+ + Nicotinate | cytosol | 2.4.2.21 | - | -
NAPRT: NAPRTase | H+ + Nicotinate + 5-Phospho-alpha-D-ribose 1-diphosphate -> Nicotinate D-ribonucleotide + Diphosphate | cytosol | 2.4.2.11 | SPAR27_RS09735 | -
NP1_r: nucleotide phosphatase | H+ + Nicotinate + alpha-D-Ribose 1-phosphate <-> Nicotinate D-ribonucleoside + phosphate | cytosol | 2.4.2.1 | SPAR27_RS07145 or SPAR27_RS07160 | -
NPR: NADH peroxidase | Hydrogen peroxide + H+ + NADH -> 2 H2O + NAD+ | cytosol | - | SPAR27_RS09945 | -
PNP: Purine-Nucleoside Phosphorylase | phosphate + N-Ribosylnicotinamide <-> H+ + Nicotinamide + alpha-D-Ribose 1-phosphate | cytosol | 2.4.2.-, 2.4.2.1 | (SPAR27_RS07160 or SPAR27_RS07145) or SPAR27_RS07145 | -
NNAM: nicotinamidase | H2O + Nicotinamide -> Nicotinate + Ammonium | cytosol | 3.5.1.19 | SPAR27_RS10495 | -

Genes: SPAR27_RS08455, 1159209.3.1351.peg, SPAR27_RS09735, SPAR27_RS10495, 1159209.3.1689_4.peg, 1159209.3.1949.peg, SPAR27_RS07145, SPAR27_RS07160, SPAR27_RS09945